Cardiolipin Biosynthesis CL(i-15:0/19:0/21:0/24:0) (SMP0245781, PW247537)

Organism: Homo sapiens
Category: Metabolite Pathway / Metabolic

Summary:
Cardiolipin (CL) is an important component of the inner mitochondrial membrane where it constitutes about 20% of the total lipid composition. It is essential for the optimal function of numerous enzymes that are involved in mitochondrial energy metabolism (Wikipedia). Cardiolipin biosynthesis occurs mainly in the mitochondria, but there also exists an alternative synthesis route for CDP-diacylglycerol that takes place in the endoplasmic reticulum. This second route may supplement this pathway. All membrane-localized enzymes are coloured dark green in the image. First, dihydroxyacetone phosphate (or glycerone phosphate) from glycolysis is used by the cytosolic enzyme glycerol-3-phosphate dehydrogenase [NAD(+)] to synthesize sn-glycerol 3-phosphate. Second, the mitochondrial outer membrane enzyme glycerol-3-phosphate acyltransferase esterifies an acyl-group to the sn-1 position of sn-glycerol 3-phosphate to form 1-acyl-sn-glycerol 3-phosphate (lysophosphatidic acid or LPA). Third, the enzyme 1-acyl-sn-glycerol-3-phosphate acyltransferase converts LPA into phosphatidic acid (PA or 1,2-diacyl-sn-glycerol 3-phosphate) by esterifying an acyl-group to the sn-2 position of the glycerol backbone. PA is then transferred to the inner mitochondrial membrane to continue cardiolipin synthesis. Fourth, magnesium-dependent phosphatidate cytidylyltransferase catalyzes the conversion of PA into CDP-diacylglycerol. Fifth, CDP-diacylglycerol--glycerol-3-phosphate 3-phosphatidyltransferase synthesizes phosphatidylglycerophosphate (PGP). Sixth, phosphatidylglycerophosphatase and protein-tyrosine phosphatase dephosphorylates PGP to form phosphatidylglycerol (PG). Last, cardiolipin synthase catalyzes the synthesis of cardiolipin by transferring a phosphatidyl group from a second CDP-diacylglycerol to PG. It requires a divalent metal cation cofactor.

Reactions among these elements:
1. Dihydroxyacetone phosphate + NADH => Glycerol 3-phosphate + NAD; enzyme: Glycerol-3-phosphate dehydrogenase [NAD(+)], cytoplasmic (GPD1)
2. Isopentadecanoyl-CoA + Glycerol 3-phosphate => Coenzyme A + LysoPA(i-15:0/0:0); enzyme: Glycerol-3-phosphate acyltransferase

Proteins:
Glycerol-3-phosphate dehydrogenase [NAD(+)], cytoplasmic (GPD1, P21695); 1-Acyl-sn-glycerol-3-phosphate acyltransferase epsilon (AGPAT5, Q9NUQ2); Phosphatidate cytidylyltransferase 2 (CDS2, O95674); CDP-diacylglycerol--glycerol-3-phosphate 3-phosphatidyltransferase, mitochondrial (PGS1, Q32NB8); Phosphatidylglycerophosphatase and protein-tyrosine phosphatase 1 (PTPMT1, Q8WUK0); Cardiolipin synthase (CRLS1, Q9UJA2); Glycerol-3-phosphate acyltransferase

Genes in the diagram:
GPAM

Metabolites:
Coenzyme A; Cytidine monophosphate; Cytidine triphosphate; Dihydroxyacetone phosphate; Glycerol 3-phosphate; Hydrogen Ion; Isopentadecanoyl-CoA; LysoPA(i-15:0/0:0); NAD; NADH; Nonadecanoyl-CoA; PG(16:0/16:0); Phosphate; Pyrophosphate; Water

References:
PMID 16678169, PMID 21173190, PMID 22409430, PMID 16460752, PMID 24549054, PMID 7772607, PMID 14702039, PMID 17974005